Glycosaminoglycan degradation in Xanthomonas citri subsp. citri Aw12879
Subsystem of Path2Models BMID000000142287, a genome-scale metabolic model of Xanthomonas citri subsp. citri Aw12879. It holds 5 reactions and 3 genes.
The model assigns no subsystems; reactions are grouped by the KEGG pathway of their KEGG reaction, so a group may be only a fragment of its pathway. Arrows are two-way because the pipeline did not curate directions.

1. MNXR17586_i, EC 3.2.1.35
   H2O + MNXM9283 <=> N-Acetylgalactosamine + MNXM9321  (intracellular)
   Genes: XCAW_00349

2. MNXR60523_i, EC 3.2.1.35
   H2O + MNXM7898 <=> MNXM9321 + N-Acetylgalactosamine 4-sulfate  (intracellular)
   Genes: XCAW_00349

3. R07809_c (MNXR17571_i), EC 3.2.1.52
   H2O + MNXM9280 <=> N-acetyl-D-galactosamine + MNXM9325  (intracellular)
   Genes: XCAW_03361

4. R07810_c (MNXR17572_i), EC 3.2.1.52
   H2O + MNXM7904 <=> N-acetyl-D-galactosamine + MNXM9325  (intracellular)
   Genes: XCAW_03361

5. R07816_c (MNXR17578_i), EC 3.2.1.50
   H2O + MNXM9324 <=> N-acetyl-D-glucosamine + MNXM9329  (intracellular)
   Genes: XCAW_03873